SRR9274988.asm1 (Gibbons-Lab/2021_microbiome_course_data): Thiamine metabolism
Organism: an organism or community that the file does not name
4 reactions and 2 genes.
The model file names no subsystems; reactions are grouped by the subsystem or pathway that their identifiers have in BiGG, VMH, KEGG or MetaCyc, so a group may be only a fragment of its pathway.

1. 4 amino 5 hydroxymethyl 2 methylpyrimidine synthetase
   5-amino-1-(5-phospho-D-ribosyl)imidazole + 2 H+ -> 4-Amino-5-hydroxymethyl-2-methylpyrimidine + Glycolaldehyde + Phosphate  (cytosol)
   Genes: k141_40_72
   MetaNetX MNXR95632

2. Thiamin phosphatase, EC 3.1.3.2
   H2O + Thiamin monophosphate -> Phosphate + Thiamin  (cytosol)
   MetaNetX MNXR138861

3. Thiaminase, EC 3.5.99.2
   H2O + Thiamin -> 4-Amino-5-hydroxymethyl-2-methylpyrimidine + 4-Methyl-5-(2-hydroxyethyl)-thiazole + H+  (cytosol)
   MetaNetX MNXR138876

4. Thiazole synthesis from xylulose
   L-Cysteine + 1-deoxy-D-xylulose + Oxidized ferredoxin + L-Tyrosine -> 4-Hydroxy-benzyl alcohol + 4-Methyl-5-(2-hydroxyethyl)-thiazole + CO2 + Reduced ferredoxin + H2O + 2 H+ + Ammonium + Pyruvate  (cytosol)
   Genes: k141_21_32
   MetaNetX MNXR104863

Genes: k141_40_72, k141_21_32